# De Novo Triacylglycerol Biosynthesis TG(20:0/i-13:0/i-16:0) (SMP0109373, PW110416)

Organism: Bos taurus
Category: Metabolic

## Description
A triglyceride (TG, triacylglycerol, TAG, or triacylglyceride) is an ester derived from glycerol and three fatty acids. Triglycerides are the main constituents of body fat in humans and other animals, as well as vegetable fat. They are also present in the blood to enable the bidirectional transference of adipose fat and blood glucose from the liver, and are a major component of human skin oils (Wikipedia). De novo biosynthesis of triglycerides is also known as the phosphatidic acid pathway, and it is mainly associated with the liver and adipose tissue. All membrane-localized enzymes are coloured dark green in the image. First, dihydroxyacetone phosphate (or glycerone phosphate) from glycolysis is used by the cytosolic enzyme glycerol-3-phosphate dehydrogenase [NAD(+)] to synthesize sn-glycerol 3-phosphate. Second, the mitochondrial outer membrane enzyme glycerol-3-phosphate acyltransferase esterifies an acyl-group to the sn-1 position of sn-glycerol 3-phosphate to form 1-acyl-sn-glycerol 3-phosphate (lysophosphatidic acid or LPA). The next three steps are localized to the endoplasmic reticulum membrane. The enzyme 1-acyl-sn-glycerol-3-phosphate acyltransferase converts LPA into phosphatidic acid (1,2-diacyl-sn-glycerol 3-phosphate) by esterifying an acyl-group to the sn-2 position of the glycerol backbone. Next, magnesium-dependent phosphatidate phosphatase catalyzes the conversion of phosphatidic acid into diacylglycerol. Last, the enzyme diacylglycerol O-acyltransferase synthesizes triacylglycerol from diacylglycerol and a fatty acyl-CoA.

## Reactions and transport
1. NADH + Dihydroxyacetone phosphate + Hydrogen Ion => NAD + Glycerol 3-phosphate; catalyst: Glycerol-3-phosphate dehydrogenase [NAD(+)], cytoplasmic (GPD1)
2. Eicosanoyl-CoA + Glycerol 3-phosphate => Coenzyme A + LPA(20:0/0:0); catalyst: Dihydroxyacetone phosphate acyltransferase (GNPAT)
3. Transport: LPA(20:0/0:0) [Mitochondrial Outer Membrane] => LPA(20:0/0:0) [Endoplasmic Reticulum Membrane]
4. LPA(20:0/0:0) + Isotridecanoyl-CoA => Coenzyme A + PA(20:0/i-13:0); catalyst: 1-acyl-sn-glycerol-3-phosphate acyltransferase alpha (AGPAT1)
5. Water + PA(20:0/i-13:0) => DG(20:0/i-13:0/0:0) + Phosphate; catalyst: Lipin 1 (LPIN1)
6. DG(20:0/i-13:0/0:0) + Isohexadecanoyl-CoA => Coenzyme A + TG(20:0/i-13:0/i-16:0); catalyst: Diacylglycerol O-acyltransferase 1 (DGAT1)

## Linked pathways
Glycolysis via Dihydroxyacetone phosphate

## Proteins
Glycerol-3-phosphate dehydrogenase [NAD(+)], cytoplasmic (GPD1, Q5EA88); Dihydroxyacetone phosphate acyltransferase (GNPAT, A4IF87); Lipin 1 (LPIN1, E1BPE8); Diacylglycerol O-acyltransferase 1 (DGAT1, Q8MK44); 1-acyl-sn-glycerol-3-phosphate acyltransferase alpha (AGPAT1, Q95JH2)

## Metabolites
Coenzyme A; DG(20:0/i-13:0/0:0); Dihydroxyacetone phosphate; Eicosanoyl-CoA; Glycerol 3-phosphate; Hydrogen Ion; Isohexadecanoyl-CoA; Isotridecanoyl-CoA; LPA(20:0/0:0); NAD; NADH; PA(20:0/i-13:0); Phosphate; TG(20:0/i-13:0/i-16:0); Water